# Folate transport and metabolism - Bdellovibrio sp. NC01
KEGG pathway bdc04981
Organism: Bdellovibrio sp. NC01 (Prokaryotes > Bacteria > Bdellovibrionota > Bdellovibrio)
Projected from a reference pathway through KEGG orthologs, so not all of it need apply to this organism.
Class: Organismal Systems > Digestive system

Genes:
  DOE51_05495: 5-formyltetrahydrofolate cyclo-ligase [K01934; EC 6.3.3.2]
  DOE51_15980: dihydrofolate reductase [K00287; EC 1.5.1.3]
  glyA (DOE51_09520): serine hydroxymethyltransferase [K00600; EC 2.1.2.1]
  DOE51_15975: thymidylate synthase [K00560; EC 2.1.1.45]
  DOE51_07960: methionine synthase [K00548; EC 2.1.1.13]
